Galactose metabolism in an organism or community that the file does not name
Subsystem of initial_model (xw685813-arch/ecixeh674), a genome-scale metabolic model of an organism or community that the file does not name. It holds 12 reactions and 14 genes.
The model file names no subsystems; reactions are grouped by the subsystem or pathway that their identifiers have in BiGG, VMH, KEGG or MetaCyc, so a group may be only a fragment of its pathway.

reaction | equation | compartment | EC | gene rule | PMID
rxn02314_c0: ATP:D-tagatose-6-phosphate 1-phosphotransferase | ATP + D-Tagatose 6-phosphate <=> ADP + H+ + D-Tagatose 1,6-biphosphate | cytosol | 2.7.1.11, 2.7.1.144, 2.7.1.56 | Y3.CDS.1644 | -
rxn00214_c0: UDPglucose 4-epimerase | UDP-glucose <=> UDP-galactose | cytosol | 5.1.3.2 | Y3.CDS.1005 and Y3.CDS.952 | -
rxn00358_c0: UDP-D-galactopyranose furanomutase | UDP-galactose <=> UDP-D-galacto-1,4-furanose | cytosol | 5.4.99.9 | Y3.CDS.829 | -
rxn00701_c0: UDPglucose:alpha-D-galactose-1-phosphate uridylyltransferase | UDP-glucose + D-Galactose 1-phosphate <=> UDP-galactose + Glucose-1-phosphate | cytosol | 2.7.7.12 | Y3.CDS.951 and Y3.CDS.2164 | -
rxn06934_c0: Protein-N(pai)-phosphohistidine:sugar N(pai)-phosphotransferase | Dulcose + Protein N-pros-phosphohistidine <=> Galactitol 1-phosphate + Protein histidine | cytosol | 2.7.1.69 | (Y3.CDS.906 and Y3.CDS.671) or (Y3.CDS.906 and Y3.CDS.671) or Y3.CDS.905 | -
rxn02596_c0: a-galactosidase (stachyose) | H2O + Stachyose => Galactose + Melitose | cytosol | 3.2.1.22 | Y3.CDS.2159 and Y3.CDS.1120 | -
rxn00817_c0: melibiose galactohydrolase | H2O + Melibiose <=> D-Glucose + Galactose | cytosol | 3.2.1.22 | Y3.CDS.2159 and Y3.CDS.1120 | -
rxn00808_c0: ATP:D-galactose 1-phosphotransferase | ATP + Galactose => ADP + H+ + D-Galactose 1-phosphate | cytosol | 2.7.1.6 | Y3.CDS.2163 and Y3.CDS.950 | -
rxn00355_c0: UTP:alpha-D-galactose-1-phosphate uridylyltransferase | UTP + D-Galactose 1-phosphate => PPi + UDP-galactose | cytosol | 2.7.7.10 | Y3.CDS.951 and Y3.CDS.2164 | -
rxn00818_c0: Raffinose galactohydrolase | H2O + Melitose => Sucrose + Galactose | cytosol | 3.2.1.22 | Y3.CDS.2159 and Y3.CDS.1120 | -
rxn00575_c0: sucrose glucohydrolase | H2O + Sucrose => D-Glucose + D-Fructose | cytosol | 3.2.1.48, 3.2.1.10, 3.2.1.20 | Y3.CDS.1028 | -
rxn03838_c0: rxn03838 | H2O + Manninotriose => Galactose + Melibiose | cytosol | 3.2.1.22 | Y3.CDS.2159 and Y3.CDS.1120 | -

Genes: Y3.CDS.1644, Y3.CDS.1005, Y3.CDS.952, Y3.CDS.1028, Y3.CDS.829, Y3.CDS.906, Y3.CDS.671, Y3.CDS.905, Y3.CDS.2159, Y3.CDS.1120, Y3.CDS.951, Y3.CDS.2164, Y3.CDS.2163, Y3.CDS.950